Porphyrin and chlorophyll metabolism in an organism or community that the file does not name
Subsystem of gimme_output (diCenzo-GC/Tn-Core), a genome-scale metabolic model of an organism or community that the file does not name. It holds 25 reactions and 26 genes.
The model file names no subsystems; reactions are grouped by the subsystem or pathway that their identifiers have in BiGG, VMH, KEGG or MetaCyc, so a group may be only a fragment of its pathway.

reaction | equation | compartment | EC | gene rule | PMID
precorrin-6Y:NADP+ oxidoreductase | NADP + Precorrin 6B ⇌ H+ + NADPH + Precorrin 6A | cytosol | 1.3.1.54 | smc03189 | -
Precorrin 5 <=> Precorrin 6X | H2O + S-Adenosyl-L-methionine + Precorrin 5 ⇌ 2 H+ + Acetate + Precorrin 6A + S-Adenosyl-homocysteine | cytosol | 2.1.1.152 | smc03194 | -
S-Adenosyl-L-methionine:precorrin-4 C20-methyltransferase | H+ + Precorrin 2 + S-Adenosyl-L-methionine ⇌ Precorrin 3A + S-Adenosyl-homocysteine | cytosol | 2.1.1.130 | smc03191 | -
S-Adenosyl-L-methionine:1-precorrin-6Y C5,15-methyltransferase | Precorrin 6B + 2 S-Adenosyl-L-methionine ⇌ 2 H+ + CO2 + 2 S-Adenosyl-homocysteine + Precorrin 8 | cytosol | 2.1.1.132 | smc03188 or smc03188 | -
S-adenosyl-L-methionine:precorrin-4 C11 methyltransferase | S-Adenosyl-L-methionine + Precorrin 4 ⇌ H+ + S-Adenosyl-homocysteine + Precorrin 5 | cytosol | 2.1.1.133 | smc03187 | -
S-Adenosyl-L-methionine:uroporphyrin-III C-methyltransferase | 2 S-Adenosyl-L-methionine + UroporphyrinogenIII ⇌ 2 H+ + 2 S-Adenosyl-homocysteine + Precorrin 2 | cytosol | 2.1.1.107 | smc01053 or smb20987 or smc04284 | -
S-Adenosyl-L-methionine:precorrin-3B C17-methyltransferase | Precorrin 3B + S-Adenosyl-L-methionine ⇌ 2 H+ + S-Adenosyl-homocysteine + Precorrin 4 | cytosol | 2.1.1.131 | smc04285 or smc03190 | -
Precorrin 8X 11,12-methylmutase | H+ + Precorrin 8 ⇌ Hydrogenobyrinate | cytosol | 5.4.1.2, 5.4.99.61 | smc03192 | -
Nicotinate-nucleotide:dimethylbenzimidazole | Dimethylbenzimidazole + Nicotinate ribonucleotide ⇌ H+ + Niacin + alpha-Ribazole 5'-phosphate | cytosol | 2.4.2.21 | smc04214 | -
alpha-ribazole 5-phosphate phosphatase | H2O + alpha-Ribazole 5'-phosphate → H+ + Phosphate + alpha-Ribazole | cytosol | 3.1.3.73 | unknown gene | -
Adenosylcobalamin 5'-phosphate synthase | Adenosylcobinamide-GDP + alpha-Ribazole ⇌ GMP + Calomide | cytosol | 2.7.8.26 | smc04215 | -
cob(I)alamin adenosyltransferase | ATP + Cbl ⇌ Triphosphate + Calomide | cytosol | 2.5.1.17 | smc04302 or smc00731 | -
ATP:cob(I)yrinic acid-a,c-diamide Cobeta-adenosyltransferase | ATP + Cob(I)yrinate diamide ⇌ Triphosphate + Adenosyl cobyrinate diamide | cytosol | 2.5.1.17 | smc04302 or smc00731 | -
adenosylcobyric acid synthase (glutamine-hydrolysing) | 4 ATP + 4 H2O + 4 L-Glutamine + Adenosyl cobyrinate diamide ⇌ 4 H+ + 4 ADP + 4 Phosphate + Adenosylcobyric acid + 4 L-Glutamate | cytosol | 6.3.5.10 | smc04309 | -
adenosylcobyric acid:(R)-1-aminopropan-2-yl phosphate ligase | ATP + Adenosylcobyric acid + (R)-1-Aminopropan-2-yl phosphate ⇌ 2 H+ + ADP + Phosphate + Adenosyl cobinamide phosphate | cytosol | 6.3.1.10 | smc04279 | -
rxn04413 | Adenosyl cobinamide + GTP ⇌ H+ + GDP + Adenosyl cobinamide phosphate | cytosol | 2.7.1.156 | smc04305 | -
Adenosyl cobinamide phosphate guanyltransferase | H+ + GTP + Adenosyl cobinamide phosphate ⇌ PPi + Adenosylcobinamide-GDP | cytosol | 2.7.7.62 | smc04305 | -
Adenosyl cobinamide kinase | ATP + Adenosyl cobinamide ⇌ H+ + ADP + Adenosyl cobinamide phosphate | cytosol | 2.7.1.156 | smc04305 | -
5-Aminolevulinate hydro-lyase(adding 5-aminolevulinate and | 2 5-Aminolevulinate → H+ + 2 H2O + Porphobilinogen | cytosol | 4.2.1.24 | smc01766 | -
Porphobilinogen ammonia-lyase (polymerizing) | H2O + 4 Porphobilinogen → 4 NH3 + Hydroxymethylbilane | cytosol | 2.5.1.61, 4.3.1.8 | smc03231 | -
Hydroxymethylbilane hydro-lyase(cyclizing) | Hydroxymethylbilane ⇌ H2O + UroporphyrinogenIII | cytosol | 4.2.1.75 | smc03232 | -
cobaltochelatase | ATP + H2O + Hydrogenobyrinate diamide + Co2+ ⇌ 2 H+ + ADP + Phosphate + Cob(II)yrinate diamide | cytosol | 6.6.1.2 | smc00701 or smc00700 | -
cob(II)yrinic acid-a,c-diamide:FMN oxidoreductase | 2 Cob(II)yrinate diamide + FMNH2 ⇌ 2 H+ + FMN + 2 Cob(I)yrinate diamide | cytosol | 1.16.8.1 | smc00166 | -
L-threonine-O-3-phosphate carboxy-lyase | H+ + L-Threonine phosphate → CO2 + (R)-1-Aminopropan-2-yl phosphate | cytosol | 4.1.1.81 | smc04281 | -
L-Glutamyl-tRNA(Glu) synthetase | H+ + ATP + L-Glutamine + tRNA-Glu → PPi + AMP + L-Glutamyl-tRNA-Glu | cytosol | 6.1.1.17, 6.1.1.24 | smc03172 | -

Genes: smc03189, smc03191, smc04214, smc03194, smc04279, smc01766, smc03188, smc04305, smc03187, smc04302, smc00731, smc00701, smc00700, smc01053, smb20987, smc04284, smc04281, smc03231, smc04285, smc03190, smc04215, smc00166, smc03232, smc04309, smc03192, smc03172